Pathway: ABC transporters - Pantoea sp. SO10
KEGG pathway pans02010
Organism: Pantoea sp. SO10 (Prokaryotes > Bacteria > Enterobacteria > Pantoea)
The steps and any description are KEGG's general ones. This genome's genes are matched to them by orthology.
Class: Environmental Information Processing > Membrane transport

The ATP-binding cassette (ABC) transporters form one of the largest known protein families, and are widespread in bacteria, archaea, and eukaryotes. They couple ATP hydrolysis to active transport of a wide variety of substrates such as ions, sugars, lipids, sterols, peptides, proteins, and drugs. The structure of a prokaryotic ABC transporter usually consists of three components; typically two integral membrane proteins each having six transmembrane segments, two peripheral proteins that bind and hydrolyze ATP, and a periplasmic (or lipoprotein) substrate-binding protein. Many of the genes for the three components form operons as in fact observed in many bacterial and archaeal genomes. On the other hand, in a typical eukaryotic ABC transporter, the membrane spanning protein and the ATP-binding protein are fused, forming a multi-domain protein with the membrane-spanning domain (MSD) and the nucleotide-binding domain (NBD).

[Interactions and regulation (reference wiring, genes placed by orthology)]
  Sulfate/Thiosulfate is linked to the complex of cysA + cysW + cysT + FCN45_13815 [cysP] (relation type not given).
  Orthophosphate is linked to the complex of pstB + pstA + pstC/FCN45_14120 [pstC] + pstS (relation type not given).
  Nitrate/Nitrite/Cyanate is linked to the complex of FCN45_11210 [nrtC] + ntrB + FCN45_11220 [nrtA] (relation type not given).
  L-Lysine/L-Arginine/L-Ornithine is linked to the complex of FCN45_09990 [argT]/FCN45_12385 [argT]/FCN45_21845 [argT] + FCN45_13330 [hisQ] + FCN45_13325 [hisM] + hisP (relation type not given).
  L-Glutamine is linked to the complex of glnQ + glnP + glnH (relation type not given).
  Orthophosphoric monoester is linked to the complex of phnC + phnE + phnD (relation type not given).
  L-Histidine is linked to the complex of hisP + FCN45_13330 [hisQ] + FCN45_13325 [hisM] + argT (relation type not given).
  Capsular polysaccharide is linked to the complex of FCN45_15550 [kpsM] + FCN45_15555 [kpsT] + FCN45_15595 [kpsE] (relation type not given).
  Lipopolysaccharide is linked to the complex of FCN45_12455 [wzt] + FCN45_12460 [wzm] (relation type not given).
  Taurine is linked to the complex of tauB + tauC + tauA (relation type not given).
  Alkanesulfonate is linked to the complex of ssuB/FCN45_20060 [ssuB] + ssuC/FCN45_20070 [ssuC] + FCN45_06970 [ssuA] group (FCN45_06970 [ssuA], FCN45_09145 [ssuA], FCN45_09400 [ssuA], FCN45_18140 [ssuA], FCN45_20065 [ssuA], FCN45_20080 [ssuA], FCN45_21065 [ssuA]) (relation type not given).
  4-Amino-5-hydroxymethyl-2-methylpyrimidine/N-Formyl-4-amino-5-aminomethyl-2-methylpyrimidine is linked to the complex of FCN45_21720 [thiZ] + FCN45_21725 [thiX] + FCN45_21730 [thiY] (relation type not given).
  L-Arginine is linked to the complex of artP + artQ + artM + FCN45_06695 [artI] + FCN45_06680 [artJ] (relation type not given).
  L-Glutamate/L-Aspartate is linked to the complex of FCN45_05615 [gltL] + FCN45_05625 [gltJ] + gltK + FCN45_05630 [gltI] (relation type not given).
  Octopine/Nopaline is linked to the complex of FCN45_06415 [occP]/FCN45_21280 [occP] + FCN45_06405 [occQ]/FCN45_21270 [occQ] + FCN45_06410 [occM]/FCN45_21275 [occM] + FCN45_06400 [occT]/FCN45_21265 [occT] (relation type not given).
  Spermidine/Putrescine is linked to the complex of potA + potB + potC + potD (relation type not given).
  Thiamine is linked to the complex of thiQ + thiP + FCN45_03305 [thiB] (relation type not given).
  Fe3+ is linked to the complex of FCN45_04305 [afuC] group (FCN45_04305 [afuC], FCN45_16165 [afuC], FCN45_18120 [afuC], FCN45_21925 [afuC]) + FCN45_04310 [afuB] group (FCN45_04310 [afuB], FCN45_16155 [afuB], FCN45_18130 [afuB], FCN45_21920 [afuB]) + FCN45_04315 [afuA] group (FCN45_04315 [afuA], FCN45_16160 [afuA], FCN45_18125 [afuA], FCN45_21915 [afuA]) (relation type not given).
  Molybdate is linked to the complex of modF + modC + modB + modA/FCN45_20780 [modA] (relation type not given).
  L-Cystine is linked to the complex of yecC + tcyL + tcyJ (relation type not given).
  L-Amino acid is linked to the complex of FCN45_17450 [aapP] + FCN45_17445 [aapM] + FCN45_17440 [aapQ] + FCN45_17435 [aapJ] (relation type not given).
  L-Cystine is linked to the complex of FCN45_15885 [tcyN] + FCN45_15870 [tcyM] + FCN45_15875 [tcyL] + FCN45_15880 [tcyK] (relation type not given).
  Lipoprotein is linked to the complex of lolD + lolC/lolE (relation type not given).
  Putrescine is linked to the complex of potI + potG + potF + potH (relation type not given).
  Lipopolysaccharide is linked to the complex of lptB + lptG + lptF (relation type not given).
  Heme is linked to the complex of ccmA + ccmB + FCN45_13525 [ccmC] (relation type not given).
  Maltose/Maltodextrin is linked to the complex of ugpC/malK + malG + malF + malE (relation type not given).
  Betaine/Choline/L-Proline is linked to the complex of proV + proW + proX (relation type not given).
  Betaine/Choline/L-Proline is linked to the complex of osmV/FCN45_06265 [opuA] + osmW group (osmW, FCN45_06260 [opuBD], FCN45_06270 [opuBD], FCN45_09845 [opuBD]) + FCN45_06255 [opuC]/FCN45_09850 [opuC] (relation type not given).
  Galactose oligosaccharide/Cyclomaltodextrin/Maltodextrin is linked to ugpC/malK (relation type not given).
  L-Valine/L-Leucine/L-Isoleucine is linked to the complex of livF/FCN45_11975 [livF] + FCN45_01420 [livG]/FCN45_11980 [livG] + livM/FCN45_01415 [livM] + livH/FCN45_11990 [livH] + FCN45_01405 [livK]/FCN45_11995 [livK] (relation type not given).
  Melibiose/Raffinose/Isomaltotriose is linked to the complex of ugpC + FCN45_01935 [msmG] + FCN45_01930 [msmF] + FCN45_01925 [msmE] (relation type not given).
  Mannitol/D-Sorbitol is linked to the complex of ugpC/malK + FCN45_11745 [smoE] (relation type not given).
  D-Methionine is linked to the complex of metN group (metN, FCN45_12220 [metN], FCN45_21100 [metN], FCN45_22010 [metN]) + metI group (metI, FCN45_12215 [metI], FCN45_21095 [metI], FCN45_22015 [metI]) + FCN45_02845 [metQ] group (FCN45_02845 [metQ], FCN45_03940 [metQ], FCN45_12225 [metQ], FCN45_21090 [metQ], FCN45_22520 [metQ]) (relation type not given).
  Urea is linked to the complex of urtE/FCN45_06080 [urtE]/FCN45_21965 [urtE] + urtD/FCN45_21960 [urtD] + urtC/FCN45_21955 [urtC] + urtB/FCN45_21950 [urtB] + urtA/FCN45_21945 [urtA] (relation type not given).
  Sucrose/Maltose/alpha,alpha-Trehalose is linked to ugpC (relation type not given).
  Oligopeptide is linked to the complex of FCN45_10520 [oppF] + FCN45_10525 [oppD] + oppC + oppB + oppA/FCN45_10175 [oppA]/FCN45_10545 [oppA] (relation type not given).
  Dipeptide/Heme/5-Aminolevulinate is linked to the complex of FCN45_00565 [dppF] + dppD + dppC + dppB + FCN45_00545 [dppA]/FCN45_09975 [dppA] (relation type not given).
  alpha,alpha-Trehalose/Maltose is linked to ugpC/malK (relation type not given).
  Glutathione is linked to the complex of gsiA/FCN45_18535 [gsiA] + gsiD/FCN45_18520 [gsiD]/FCN45_21670 [gsiD] + gsiC group (gsiC, FCN45_09545 [gsiC], FCN45_18525 [gsiC], FCN45_21665 [gsiC]) + gsiB/FCN45_18530 [gsiB]/FCN45_21660 [gsiB] (relation type not given).
  Cellobiose is linked to ugpC (relation type not given).
  alpha-1,5-L-Arabinobiose/alpha-1,5-L-Arabinotriose/alpha-1,5-L-Arabinotetraose is linked to ugpC (relation type not given).
  Chitobiose is linked to ugpC (relation type not given).
  Phospholipid is linked to the complex of mlaF + mlaE + mlaC + mlaD + mlaB (relation type not given).
  Vitamin B12 is linked to the complex of btuD + btuC + btuF (relation type not given).
  Coelichelin/Fe-enterobactin is linked to the complex of fepB + fepD + FCN45_02430 [fepC] + fepG (relation type not given).
  Fe(III)hydroxamate is linked to the complex of fhuD + fhuB + fhuC (relation type not given).
  D-Glucose/D-Mannose is linked to ugpC (relation type not given).
  Adenosine/Inosine/Uridine is linked to the complex of FCN45_22830 [bmpA] + FCN45_22845 [nupC] + FCN45_22835 [nupA] + FCN45_22840 [nupB] (relation type not given).
  Zinc cation is linked to the complex of znuC + znuB + znuA (relation type not given).
  Fe2+/Manganese is linked to the complex of FCN45_19725 [sitB] + FCN45_19735 [sitD] + FCN45_19730 [sitC] + FCN45_19720 [sitA] (relation type not given).
  L-Arabinose is linked to the complex of FCN45_08970 [araG] + araH + FCN45_08965 [araF] (relation type not given).
  Methyl beta-D-galactoside is linked to the complex of mglA + mglC + mglB (relation type not given).
  D-Xylose is linked to the complex of FCN45_00240 [xylG] + FCN45_00235 [xylH] + xylF (relation type not given).
  AI-2/D-Ribose/D-Xylose is linked to the complex of rbsA group (rbsA, FCN45_09735 [rbsA], FCN45_12055 [rbsA], FCN45_23435 [rbsA]) + rbsC group (rbsC, FCN45_09740 [rbsC], FCN45_12050 [rbsC], FCN45_23440 [rbsC], FCN45_23445 [rbsC]) + rbsB group (rbsB, FCN45_01980 [rbsB], FCN45_09730 [rbsB], FCN45_12040 [rbsB], FCN45_22815 [rbsB]) (relation type not given).
  D-Galactofuranose is linked to the complex of FCN45_08930 [ytfQ]/FCN45_23430 [ytfQ] + FCN45_08935 [ytfR] + yjfF/FCN45_08940 [ytfT] (relation type not given).
  Erythritol is linked to the complex of FCN45_07910 [eryE]/FCN45_08430 [eryE]/FCN45_09675 [eryE] + FCN45_07915 [eryF]/FCN45_08435 [eryF]/FCN45_09670 [eryF] + FCN45_07900 [eryG]/FCN45_08420 [eryG]/FCN45_09665 [eryG] (relation type not given).
  sn-Glycerol 3-phosphate is linked to the complex of FCN45_01445 [ugpC]/FCN45_09565 [ugpC] + ugpE/FCN45_09580 [ugpE] + ugpA/FCN45_09575 [ugpA] + ugpB/FCN45_09570 [ugpB] (relation type not given).
  myo-Inositol is linked to the complex of FCN45_12175 [inositol transport system ATP-binding protein] + FCN45_12170 [inositol transport system permease protein] + FCN45_12180 [inositol transport system substrate-binding protein]/FCN45_18405 [inositol transport system substrate-binding protein] (relation type not given).

[Genes]
  FCN45_13815: sulfate ABC transporter substrate-binding protein [K02048]
  FCN45_18935: sulfate ABC transporter substrate-binding protein [K23163]
  cysT (FCN45_13810): sulfate/thiosulfate ABC transporter permease CysT [K02046]
  cysW (FCN45_13805): sulfate/thiosulfate ABC transporter permease CysW [K02047]
  cysA (FCN45_13800): sulfate/thiosulfate ABC transporter ATP-binding protein CysA [K02045; EC 7.3.2.3]
  FCN45_11220: ABC transporter substrate-binding protein [K15576]
  ntrB (FCN45_11215): nitrate ABC transporter permease [K15577]
  FCN45_11210: ABC transporter ATP-binding protein [K15578; EC 7.3.2.4]
  tauA (FCN45_17800): taurine ABC transporter substrate-binding protein [K15551]
  tauC (FCN45_17790): taurine ABC transporter permease TauC [K15552]
  tauB (FCN45_17795): taurine ABC transporter ATP-binding subunit [K10831; EC 7.6.2.7]
  FCN45_06970: sulfonate ABC transporter substrate-binding protein [K15553]
  FCN45_09145: ABC transporter substrate-binding protein [K15553]
  FCN45_09400: aliphatic sulfonate ABC transporter substrate-binding protein [K15553]
  FCN45_18140: ABC transporter substrate-binding protein [K15553]
  FCN45_20065: ABC transporter substrate-binding protein [K15553]
  FCN45_20080: ABC transporter substrate-binding protein [K15553]
  FCN45_21065: sulfonate ABC transporter substrate-binding protein [K15553]
  ssuC (FCN45_06960): aliphatic sulfonate ABC transporter permease SsuC [K15554]
  FCN45_20070: ABC transporter permease subunit [K15554]
  ssuB (FCN45_06955): aliphatic sulfonates ABC transporter ATP-binding protein [K15555; EC 7.6.2.14]
  FCN45_20060: ABC transporter ATP-binding protein [K15555; EC 7.6.2.14]
  FCN45_21730: thiamine biosynthesis protein [K15598]
  FCN45_21725: ABC transporter permease [K15599]
  FCN45_21720: ABC transporter ATP-binding protein [K15600]
  modA (FCN45_06025): molybdate ABC transporter substrate-binding protein [K02020]
  FCN45_20780: ABC transporter substrate-binding protein [K02020]
  modB (FCN45_06030): molybdate ABC transporter permease subunit [K02018]
  modC (FCN45_06035): molybdenum ABC transporter ATP-binding protein ModC [K02017; EC 7.3.2.5]
  modF (FCN45_06010): molybdate ABC transporter ATP-binding protein ModF [K05776]
  FCN45_04315: ABC transporter substrate-binding protein [K02012]
  FCN45_16160: extracellular solute-binding protein [K02012]
  FCN45_18125: extracellular solute-binding protein [K02012]
  FCN45_21915: ABC transporter substrate-binding protein [K02012]
  FCN45_04310: iron ABC transporter permease [K02011]
  FCN45_16155: iron ABC transporter permease [K02011]
  FCN45_18130: iron ABC transporter permease [K02011]
  FCN45_21920: iron ABC transporter permease [K02011]
  FCN45_04305: ABC transporter ATP-binding protein [K02010; EC 7.2.2.7]
  FCN45_16165: ABC transporter ATP-binding protein [K02010; EC 7.2.2.7]
  FCN45_18120: ABC transporter ATP-binding protein [K02010; EC 7.2.2.7]
  FCN45_21925: ABC transporter ATP-binding protein [K02010; EC 7.2.2.7]
  FCN45_03305: thiamine ABC transporter substrate binding subunit [K02064]
  thiP (FCN45_03300): thiamine/thiamine pyrophosphate ABC transporter permease ThiP [K02063]
  thiQ (FCN45_03295): thiamine ABC transporter ATP-binding protein ThiQ [K02062; EC 7.6.2.15]
  potD (FCN45_07755): spermidine/putrescine ABC transporter substrate-binding protein PotD [K11069]
  potC (FCN45_07760): spermidine/putrescine ABC transporter permease PotC [K11070]
  potB (FCN45_07765): spermidine/putrescine ABC transporter permease PotB [K11071]
  potA (FCN45_07770): spermidine/putrescine ABC transporter ATP-binding protein PotA [K11072; EC 7.6.2.11]
  potF (FCN45_06650): spermidine/putrescine ABC transporter substrate-binding protein PotF [K11073]
  potI (FCN45_06665): putrescine ABC transporter permease PotI [K11074]
  potH (FCN45_06660): putrescine ABC transporter permease PotH [K11075]
  potG (FCN45_06655): putrescine ABC transporter ATP-binding subunit PotG [K11076; EC 7.6.2.16]
  proX (FCN45_14620): glycine betaine/L-proline ABC transporter substrate-binding protein ProX [K02002]
  proW (FCN45_14615): glycine betaine/L-proline ABC transporter permease ProW [K02001]
  proV (FCN45_14610): glycine betaine/L-proline ABC transporter ATP-binding protein ProV [K02000; EC 7.6.2.9]
  FCN45_06255: ABC transporter substrate-binding protein [K05845]
  FCN45_09850: glycine betaine ABC transporter substrate-binding protein [K05845]
  FCN45_06260: ABC transporter permease [K05846]
  FCN45_06270: ABC transporter permease [K05846]
  FCN45_09845: ABC transporter permease [K05846]
  osmW (FCN45_09855): osmoprotectant ABC transporter permease OsmW [K05846]
  FCN45_06265: ABC transporter ATP-binding protein [K05847; EC 7.6.2.9]
  osmV (FCN45_09860): osmoprotectant ABC transporter ATP-binding protein OsmV [K05847; EC 7.6.2.9]
  malE (FCN45_20485): maltose/maltodextrin ABC transporter substrate-binding protein MalE [K10108]
  malF (FCN45_20490): maltose ABC transporter permease MalF [K10109]
  malG (FCN45_20495): maltose ABC transporter permease MalG [K10110]
  ugpC (FCN45_01915): sn-glycerol-3-phosphate ABC transporter ATP-binding protein UgpC [K10111; EC 7.5.2.-]
  malK (FCN45_20480): maltose/maltodextrin ABC transporter ATP-binding protein MalK [K10111; EC 7.5.2.-]
  ugpC (FCN45_21500): sn-glycerol-3-phosphate ABC transporter ATP-binding protein UgpC [K10112; EC 7.5.2.-]
  ugpC (FCN45_22725): sn-glycerol-3-phosphate ABC transporter ATP-binding protein UgpC [K10112; EC 7.5.2.-]
  FCN45_01925: extracellular solute-binding protein [K10117]
  FCN45_01930: sugar ABC transporter permease [K10118]
  FCN45_01935: carbohydrate ABC transporter permease [K10119]
  FCN45_11745: sugar ABC transporter substrate-binding protein [K10227]
  mlaC (FCN45_02340): phospholipid-binding protein MlaC [K07323]
  mlaD (FCN45_02335): outer membrane lipid asymmetry maintenance protein MlaD [K02067]
  mlaE (FCN45_02330): lipid asymmetry maintenance ABC transporter permease subunit MlaE [K02066]
  mlaB (FCN45_02345): lipid asymmetry maintenance protein MlaB [K07122]
  mlaF (FCN45_02325): phospholipid ABC transporter ATP-binding protein MlaF [K02065]
  FCN45_22830: BMP family ABC transporter substrate-binding protein [K07335]
  FCN45_22840: ABC transporter permease [K23535]
  FCN45_22845: ABC transporter permease [K23536]
  FCN45_22835: ABC transporter ATP-binding protein [K23537]
  FCN45_01980: sugar ABC transporter substrate-binding protein [K10439]
  FCN45_09730: sugar ABC transporter substrate-binding protein [K10439]
  FCN45_12040: substrate-binding domain-containing protein [K10439]
  rbsB (FCN45_19390): ribose ABC transporter substrate-binding protein RbsB [K10439]
  FCN45_22815: sugar ABC transporter substrate-binding protein [K10439]
  FCN45_09740: ABC transporter permease [K10440]
  FCN45_12050: ribose ABC transporter permease [K10440]
  rbsC (FCN45_19395): ribose ABC transporter permease [K10440]
  FCN45_23440: ABC transporter permease [K10440]
  FCN45_23445: ABC transporter permease [K10440]
  FCN45_09735: sugar ABC transporter ATP-binding protein [K10441; EC 7.5.2.7]
  FCN45_12055: sugar ABC transporter ATP-binding protein [K10441; EC 7.5.2.7]
  rbsA (FCN45_19400): ribose ABC transporter ATP-binding protein RbsA [K10441; EC 7.5.2.7]
  FCN45_23435: sugar ABC transporter ATP-binding protein [K10441; EC 7.5.2.7]
  rbsD (FCN45_19405): D-ribose pyranase [K06726; EC 5.4.99.62]
  FCN45_08965: arabinose ABC transporter substrate-binding protein [K10537]
  araH (FCN45_08975): L-arabinose ABC transporter permease AraH [K10538]
  FCN45_08970: L-arabinose ABC transporter ATP-binding protein AraG [K10539; EC 7.5.2.12]
  FCN45_08930: ABC transporter substrate-binding protein [K23508]
  FCN45_23430: substrate-binding domain-containing protein [K23508]
  FCN45_08940: ABC transporter permease [K23509]
  yjfF (FCN45_08945): sugar ABC transporter permease YjfF [K23509]
  FCN45_08935: sugar ABC transporter ATP-binding protein [K10820; EC 7.5.2.9]
  mglB (FCN45_12850): galactose/glucose ABC transporter substrate-binding protein MglB [K10540]
  mglC (FCN45_12840): galactose/methyl galactoside ABC transporter permease MglC [K10541]
  mglA (FCN45_12845): galactose/methyl galactoside ABC transporter ATP-binding protein MglA [K10542; EC 7.5.2.11]
  xylF (FCN45_00245): D-xylose ABC transporter substrate-binding protein [K10543]
  FCN45_00235: sugar ABC transporter permease [K10544]
  FCN45_00240: xylose ABC transporter ATP-binding protein [K10545; EC 7.5.2.10]
  FCN45_07900: D-ribose ABC transporter substrate-binding protein [K17202]
  FCN45_08420: substrate-binding domain-containing protein [K17202]
  FCN45_09665: D-ribose ABC transporter substrate-binding protein [K17202]
  FCN45_07915: ABC transporter permease [K17203]
  FCN45_08435: ABC transporter permease [K17203]
  FCN45_09670: ABC transporter permease [K17203]
  FCN45_07910: sugar ABC transporter ATP-binding protein [K17204]
  FCN45_08430: sugar ABC transporter ATP-binding protein [K17204]
  FCN45_09675: sugar ABC transporter ATP-binding protein [K17204]
  FCN45_12180: sugar ABC transporter substrate-binding protein [K17213]
  FCN45_18405: sugar ABC transporter substrate-binding protein [K17213]
  FCN45_12170: ABC transporter permease [K17214]
  FCN45_12175: sugar ABC transporter ATP-binding protein [K17215]
  ugpB (FCN45_01430): sn-glycerol-3-phosphate ABC transporter substrate-binding protein UgpB [K05813]
  FCN45_09570: ABC transporter substrate-binding protein [K05813]
  ugpA (FCN45_01435): sn-glycerol-3-phosphate ABC transporter permease UgpA [K05814]
  FCN45_09575: sugar ABC transporter permease [K05814]
  ugpE (FCN45_01440): sn-glycerol-3-phosphate ABC transporter permease UgpE [K05815]
  FCN45_09580: carbohydrate ABC transporter permease [K05815]
  FCN45_01445: sn-glycerol-3-phosphate import ATP-binding protein UgpC [K05816; EC 7.6.2.10]
  FCN45_09565: ABC transporter ATP-binding protein [K05816; EC 7.6.2.10]
  pstS (FCN45_04605): phosphate ABC transporter substrate-binding protein PstS family protein [K02040]
  pstS (FCN45_19520): phosphate ABC transporter substrate-binding protein PstS [K02040]
  FCN45_14120: ABC transporter permease subunit [K02037]
  pstC (FCN45_19525): phosphate ABC transporter permease PstC [K02037]
  pstA (FCN45_14115): phosphate ABC transporter permease PstA [K02038]
  pstA (FCN45_19530): phosphate ABC transporter permease PstA [K02038]
  pstB (FCN45_14110): phosphate ABC transporter ATP-binding protein [K02036; EC 7.3.2.1]
  pstB (FCN45_19535): phosphate ABC transporter ATP-binding protein PstB [K02036; EC 7.3.2.1]
  phnD (FCN45_12075): phosphonate ABC transporter substrate-binding protein [K02044]
  phnE (FCN45_12065): phosphonate ABC transporter, permease protein PhnE [K02042]
  phnE (FCN45_12070): phosphonate ABC transporter, permease protein PhnE [K02042]
  phnC (FCN45_12080): phosphonate ABC transporter ATP-binding protein [K02041; EC 7.3.2.2]
  FCN45_09990: transporter substrate-binding domain-containing protein [K10013]
  FCN45_12385: ABC transporter substrate-binding protein [K10013]
  FCN45_21845: transporter substrate-binding domain-containing protein [K10013]
  FCN45_13325: ABC transporter permease subunit [K10015]
  FCN45_13330: ABC transporter permease subunit [K10016]
  hisP (FCN45_13320): histidine ABC transporter ATP-binding protein HisP [K10017; EC 7.4.2.1]
  argT (FCN45_13335): lysine/arginine/ornithine ABC transporter substrate-binding protein ArgT [K10014]
  glnH (FCN45_06450): glutamine ABC transporter substrate-binding protein GlnH [K10036]
  glnP (FCN45_06445): glutamine ABC transporter permease GlnP [K10037]
  glnQ (FCN45_06440): glutamine ABC transporter ATP-binding protein GlnQ [K10038; EC 7.4.2.1]
  FCN45_06680: arginine ABC transporter substrate-binding protein [K09996]
  FCN45_06695: arginine ABC transporter substrate-binding protein [K09997]
  artM (FCN45_06685): arginine ABC transporter permease ArtM [K09998]
  artQ (FCN45_06690): arginine ABC transporter permease ArtQ [K09999]
  artP (FCN45_06700): arginine ABC transporter ATP-binding protein ArtP [K10000; EC 7.4.2.1]
  FCN45_05630: glutamate/aspartate ABC transporter substrate-binding protein [K10001]
  gltK (FCN45_05620): glutamate/aspartate ABC transporter permease GltK [K10002]
  FCN45_05625: amino acid ABC transporter permease [K10003]
  FCN45_05615: amino acid ABC transporter ATP-binding protein [K10004; EC 7.4.2.1]
  FCN45_06400: transporter substrate-binding domain-containing protein [K10018]
  FCN45_21265: amino acid ABC transporter substrate-binding protein [K10018]
  FCN45_06410: ABC transporter permease subunit [K10019]
  FCN45_21275: ABC transporter permease subunit [K10019]
  FCN45_06405: ABC transporter permease subunit [K10020]
  FCN45_21270: ABC transporter permease subunit [K10020]
  FCN45_06415: ATP-binding cassette domain-containing protein [K10021; EC 7.4.2.1]
  FCN45_21280: ATP-binding cassette domain-containing protein [K10021; EC 7.4.2.1]
  FCN45_17435: amino acid ABC transporter substrate-binding protein [K09969]
  FCN45_17440: amino acid ABC transporter permease [K09970]
  FCN45_17445: amino acid ABC transporter permease [K09971]
  FCN45_17450: amino acid ABC transporter ATP-binding protein [K09972; EC 7.4.2.1]
  tcyJ (FCN45_11660): cystine ABC transporter substrate-binding protein [K02424]
  tcyL (FCN45_11655): cystine ABC transporter permease [K10009]
  yecC (FCN45_11650): L-cystine ABC transporter ATP-binding protein YecC [K10010; EC 7.4.2.1]
  FCN45_15880: transporter substrate-binding domain-containing protein [K16957]
  FCN45_15875: amino acid ABC transporter permease [K16958]
  FCN45_15870: amino acid ABC transporter permease [K16959]
  FCN45_15885: amino acid ABC transporter ATP-binding protein [K16960; EC 7.4.2.1]
  FCN45_01405: branched-chain amino acid ABC transporter substrate-binding protein [K01999]
  FCN45_11995: branched-chain amino acid ABC transporter substrate-binding protein [K01999]
  livH (FCN45_01410): high-affinity branched-chain amino acid ABC transporter permease LivH [K01997]
  FCN45_11990: branched-chain amino acid ABC transporter permease [K01997]
  FCN45_01415: high-affinity branched-chain amino acid ABC transporter permease LivM [K01998]
  livM (FCN45_11985): high-affinity branched-chain amino acid ABC transporter permease LivM [K01998]
  FCN45_01420: ABC transporter ATP-binding protein [K01995]
  FCN45_11980: ATP-binding cassette domain-containing protein [K01995]
  livF (FCN45_01425): high-affinity branched-chain amino acid ABC transporter ATP-binding protein LivF [K01996]
  FCN45_11975: ABC transporter ATP-binding protein [K01996]
  FCN45_02845: MetQ/NlpA family ABC transporter substrate-binding protein [K02073]
  FCN45_03940: MetQ/NlpA family lipoprotein [K02073]
  FCN45_12225: metal ABC transporter substrate-binding protein [K02073]
  FCN45_21090: metal ABC transporter substrate-binding protein [K02073]
  FCN45_22520: MetQ/NlpA family lipoprotein [K02073]
  metI (FCN45_03945): methionine ABC transporter permease MetI [K02072]
  FCN45_12215: ABC transporter permease [K02072]
  FCN45_21095: ABC transporter permease [K02072]
  FCN45_22015: ABC transporter permease [K02072]
  metN (FCN45_03950): methionine ABC transporter ATP-binding protein MetN [K02071]
  FCN45_12220: ATP-binding cassette domain-containing protein [K02071]
  FCN45_21100: methionine ABC transporter ATP-binding protein [K02071]
  FCN45_22010: ATP-binding cassette domain-containing protein [K02071]
  urtA (FCN45_03055): urea ABC transporter substrate-binding protein [K11959]
  FCN45_21945: twin-arginine translocation signal domain-containing protein [K11959]
  urtB (FCN45_03050): urea ABC transporter permease subunit UrtB [K11960]
  FCN45_21950: branched-chain amino acid ABC transporter permease [K11960]
  urtC (FCN45_03045): urea ABC transporter permease subunit UrtC [K11961]
  FCN45_21955: branched-chain amino acid ABC transporter permease [K11961]
  urtD (FCN45_03040): urea ABC transporter ATP-binding protein UrtD [K11962]
  FCN45_21960: ATP-binding cassette domain-containing protein [K11962]
  urtE (FCN45_03035): urea ABC transporter ATP-binding subunit UrtE [K11963]
  FCN45_06080: ATP-binding cassette domain-containing protein [K11963]
  FCN45_21965: ABC transporter ATP-binding protein [K11963]
  FCN45_10175: peptide ABC transporter substrate-binding protein [K15580]
  oppA (FCN45_10540): oligopeptide ABC transporter substrate-binding protein OppA [K15580]
  FCN45_10545: oligopeptide ABC transporter substrate-binding protein OppA [K15580]
  oppB (FCN45_10535): oligopeptide ABC transporter permease OppB [K15581]
  oppC (FCN45_10530): oligopeptide ABC transporter permease OppC [K15582]
  FCN45_10525: ABC transporter ATP-binding protein [K15583]
  FCN45_10520: ABC transporter ATP-binding protein [K10823]
  FCN45_00545: ABC transporter substrate-binding protein [K12368]
  FCN45_09975: ABC transporter substrate-binding protein [K12368]
  dppB (FCN45_00550): dipeptide ABC transporter permease DppB [K12369]
  dppC (FCN45_00555): dipeptide ABC transporter permease DppC [K12370]
  dppD (FCN45_00560): dipeptide ABC transporter ATP-binding protein [K12371]
  FCN45_00565: ABC transporter ATP-binding protein [K12372]
  sapA (FCN45_10245): peptide ABC transporter substrate-binding protein SapA [K19226]
  sapB (FCN45_10250): peptide ABC transporter permease SapB [K19227]
  sapC (FCN45_10255): peptide ABC transporter permease SapC [K19228]
  sapD (FCN45_10260): peptide ABC transporter ATP-binding protein SapD [K19229]
  sapF (FCN45_10265): peptide ABC transporter ATP-binding protein SapF [K19230]
  gsiB (FCN45_06530): glutathione ABC transporter substrate-binding protein GsiB [K13889]
  FCN45_18530: glutathione ABC transporter substrate-binding protein [K13889]
  FCN45_21660: glycosyl transferase [K13889]
  gsiC (FCN45_06535): glutathione ABC transporter permease GsiC [K13890]
  FCN45_09545: ABC transporter permease [K13890]
  FCN45_18525: ABC transporter permease subunit [K13890]
  FCN45_21665: ABC transporter permease [K13890]
  gsiD (FCN45_06540): glutathione ABC transporter permease GsiD [K13891]
  FCN45_18520: ABC transporter permease subunit [K13891]
  FCN45_21670: ABC transporter permease [K13891]
  gsiA (FCN45_06525): glutathione ABC transporter ATP-binding protein GsiA [K13892]
  FCN45_18535: ABC transporter ATP-binding protein [K13892]
  FCN45_12965: ABC transporter substrate-binding protein [K13893]
  FCN45_12970: microcin C ABC transporter permease YejB [K13894]
  FCN45_12975: ABC transporter permease subunit [K13895]
  yejF (FCN45_12980): microcin C ABC transporter ATP-binding protein YejF [K13896]
  fepB (FCN45_02410): Fe2+-enterobactin ABC transporter substrate-binding protein [K23185]
  fepB (FCN45_21735): Fe2+-enterobactin ABC transporter substrate-binding protein [K23185]
  fepD (FCN45_02420): Fe(3+)-siderophore ABC transporter permease [K23186]
  fepG (FCN45_02425): iron-enterobactin ABC transporter permease [K23187]
  FCN45_02430: ATP-binding cassette domain-containing protein [K23188; EC 7.2.2.17, 7.2.2.-]
  fhuD (FCN45_03730): Fe(3+)-hydroxamate ABC transporter substrate-binding protein FhuD [K23227]
  fhuB (FCN45_03735): Fe(3+)-hydroxamate ABC transporter permease FhuB [K23228]
  fhuC (FCN45_03725): Fe3+-hydroxamate ABC transporter ATP-binding protein FhuC [K10829; EC 7.2.2.16]
  btuF (FCN45_03755): vitamin B12 ABC transporter substrate-binding protein BtuF [K06858]
  btuC (FCN45_08600): vitamin B12 ABC transporter permease BtuC [K06073]
  btuD (FCN45_08610): vitamin B12 ABC transporter ATP-binding protein BtuD [K06074; EC 7.6.2.8]
  znuA (FCN45_11020): zinc ABC transporter substrate-binding protein ZnuA [K09815]
  znuB (FCN45_11030): zinc ABC transporter permease subunit ZnuB [K09816]
  znuC (FCN45_11025): zinc ABC transporter ATP-binding protein ZnuC [K09817; EC 7.2.2.20]
  FCN45_19720: metal ABC transporter substrate-binding protein [K11604]
  FCN45_19730: metal ABC transporter permease [K11605]
  FCN45_19735: metal ABC transporter permease [K11606]
  FCN45_19725: manganese/iron ABC transporter ATP-binding protein [K11607]
  FCN45_15595: capsule biosynthesis protein [K10107]
  FCN45_15550: ABC transporter permease [K09688]
  FCN45_15555: ABC transporter ATP-binding protein [K09689; EC 7.6.2.12]
  FCN45_12460: ABC transporter permease [K09690]
  FCN45_12455: ABC transporter ATP-binding protein [K09691; EC 7.5.2.14]
  lolC (FCN45_07735): lipoprotein-releasing ABC transporter permease subunit LolC [K09808]
  lolE (FCN45_07745): lipoprotein-releasing ABC transporter permease subunit LolE [K09808]
  lolD (FCN45_07740): lipoprotein-releasing ABC transporter ATP-binding protein LolD [K09810; EC 7.6.2.-]
  ccmD (FCN45_13520): heme exporter protein CcmD [K02196]
  FCN45_13525: heme ABC transporter permease [K02195]
  ccmB (FCN45_13530): heme exporter protein CcmB [K02194]
  ccmA (FCN45_13535): cytochrome c biogenesis heme-transporting ATPase CcmA [K02193; EC 7.6.2.5]
  lptF (FCN45_02695): LPS export ABC transporter permease LptF [K07091]
  lptG (FCN45_02700): LPS export ABC transporter permease LptG [K11720]
  lptB (FCN45_02295): LPS export ABC transporter ATP-binding protein [K06861; EC 7.5.2.5]
  ftsX (FCN45_01390): cell division protein FtsX [K09811]
  ftsE (FCN45_01385): cell division ATP-binding protein FtsE [K09812]
  msbA (FCN45_06860): lipid A ABC transporter ATP-binding protein/permease MsbA [K11085; EC 7.5.2.6]
  FCN45_04865: SmdA family multidrug ABC transporter permease/ATP-binding protein [K18889]
  FCN45_04870: SmdB family multidrug efflux ABC transporter permease/ATP-binding protein [K18890]
  FCN45_18415: ABC transporter ATP-binding protein [K18893]
  FCN45_13100: type I secretion system permease/ATPase [K12541]
  FCN45_15605: type I secretion system permease/ATPase [K12541]
  FCN45_16755: type I secretion system permease/ATPase [K12541]
  cydC (FCN45_06765): cysteine/glutathione ABC transporter ATP-binding protein/permease CydC [K16012]
  cydD (FCN45_06770): cysteine/glutathione ABC transporter permease/ATP-binding protein CydD [K16013]
  macB (FCN45_22135): MacB family efflux pump subunit [K05685; EC 7.6.2.-]
  FCN45_13060: multidrug ABC transporter permease/ATP-binding protein [K06159]

[Compounds on the reference map, across all species]
Orthophosphate; L-Glutamate; D-Glucose; Heme; Manganese; Glycine; Zinc cation; L-Alanine; L-Lysine; L-Aspartate; Glutathione; Sulfate; L-Arginine; L-Glutamine; L-Serine; Copper; L-Ornithine; L-Phenylalanine; Urea; Nitrite; Sucrose; sn-Glycerol 3-phosphate; D-Fructose; Oligopeptide; Dipeptide; Choline; Glycerol; Biotin; D-Ribose; L-Leucine; Putrescine; L-Histidine; myo-Inositol; N-Acetyl-D-glucosamine; L-Proline; L-Amino acid; D-Mannose; Cobalt ion; D-Xylose; L-Valine; Cellobiose; L-Threonine; Maltose; Adenosine; Lactose; Nitrate; Taurine; Riboflavin; L-Arabinose; HCO3-; Nickel; Inosine; Uridine; Spermidine; Thiosulfate; Deoxyguanosine; D-Galacturonate; Lipopolysaccharide; Thiamine; Xylitol; Guanosine; Mannitol; L-Isoleucine; 5-Aminolevulinate; Pectate; Cytidine; Carnitine; L-Cystine; Raffinose; Erythritol; Deoxyuridine; Deoxyadenosine; Betaine; D-Sorbitol; D-Methionine; Phospholipid; Deoxycytidine; Choline sulfate; Cyclomaltodextrin; alpha,alpha-Trehalose; Orthophosphoric monoester; Hydroxyproline; Inositol 1-phosphate; 4-Trimethylammoniobutanoate; 4-Amino-5-hydroxymethyl-2-methylpyrimidine; Sodium cation; Cyanate; D-Allose; Phthalate; Xylobiose; Bacitracin; Chitobiose; Nopaline; D-Rhamnose; Xanthosine; Lipoprotein; Maltotriose; Maltodextrin; Oleandomycin; Isomaltotriose; Digalacturonate; 2-Aminoethylphosphonate; Galactose oligosaccharide; Methyl beta-D-galactoside; (E)-4-(Trimethylammonio)but-2-enoate; Octopine; Ciprofloxacin; Melibiose; Deoxyinosine; Vitamin B12; Fe(III)hydroxamate; Fe(III)dicitrate; Fe-enterobactin; Molybdate; Norfloxacin; Capsular polysaccharide; Lipo-oligosaccharide; Teichoic acid; Hemine; Sparfloxacin; Moxifloxacin; Polymyxin B; Colistin sulfate; Fe2+; Fe3+; Alkanesulfonate; Coelichelin; AI-2; Mannopine; Nickel(2+); N-Formyl-4-amino-5-aminomethyl-2-methylpyrimidine; alpha-1,5-L-Arabinobiose; alpha-1,5-L-Arabinotriose; alpha-1,5-L-Arabinotetraose; Aldotetraouronic acid; Tungstate; D-Galactofuranose; S-Methyl-L-cysteine; Maltotetraose
